purine deoxyribonucleosides degradation II in Diaphorobacter nitroreducens
Subsystem of Diaphorobacter-nitroreducens (paromita98/RECONSTRUCTION-OF-GENOME-SCALE-METABOLIC-MODEL), a genome-scale metabolic model of Diaphorobacter nitroreducens. It holds 13 reactions and 2 genes.

1. Adenosine aminohydrolase (rxn01137_c0), EC 3.5.4.4
   H2O + H+ + Adenosine -> NH3 + Inosine  (cytosol)

2. inosine:phosphate alpha-D-ribosyltransferase (rxn01358_c0), EC 2.4.2.1
   Phosphate + Inosine <-> Ribose 1-phosphate + HYXN  (cytosol)
   Genes: NZ_CP016278_1_1260045_1259230 or NZ_CP016278_1_556002_555688

3. Deoxyinosine:orthophosphate ribosyltransferase (rxn01985_c0), EC 2.4.2.1
   Phosphate + Deoxyinosine <-> HYXN + deoxyribose-1-phosphate  (cytosol)
   Genes: NZ_CP016278_1_1260045_1259230 or NZ_CP016278_1_556002_555688

4. Deoxyguanosine:orthophosphate ribosyltransferase (rxn01446_c0), EC 2.4.2.1
   Phosphate + Deoxyguanosine <-> Guanine + deoxyribose-1-phosphate  (cytosol)
   Genes: NZ_CP016278_1_1260045_1259230 or NZ_CP016278_1_556002_555688

5. guanosine:phosphate alpha-D-ribosyltransferase (rxn01548_c0), EC 2.4.2.1
   Phosphate + Guanosine <-> Ribose 1-phosphate + Guanine  (cytosol)
   Genes: NZ_CP016278_1_1260045_1259230 or NZ_CP016278_1_556002_555688

6. Adenosine:phosphate alpha-D-ribosyltransferase (rxn01138_c0), EC 2.4.2.1
   Phosphate + Adenosine <-> Adenine + Ribose 1-phosphate  (cytosol)
   Genes: NZ_CP016278_1_1260045_1259230 or NZ_CP016278_1_556002_555688

7. Deoxyadenosine:orthophosphate ribosyltransferase (rxn01859_c0), EC 2.4.2.1
   Phosphate + Deoxyadenosine <-> Adenine + deoxyribose-1-phosphate  (cytosol)
   Genes: NZ_CP016278_1_1260045_1259230 or NZ_CP016278_1_556002_555688

8. deoxyuridine:orthophosphate 2-deoxy-D-ribosyltransferase (rxn01799_c0), EC 2.4.2.1
   Phosphate + Deoxyuridine <-> Uracil + deoxyribose-1-phosphate  (cytosol)
   Genes: NZ_CP016278_1_1260045_1259230 or NZ_CP016278_1_556002_555688

9. purine-nucleoside:phosphate ribosyltransferase (rxn01684_c0), EC 2.4.2.1
   Phosphate + Nebularine <-> Ribose 1-phosphate + Purine  (cytosol)
   Genes: NZ_CP016278_1_1260045_1259230 or NZ_CP016278_1_556002_555688

10. N-Ribosylnicotinamide:orthophosphate ribosyltransferase (rxn01646_c0), EC 2.4.2.1
   Phosphate + N-Ribosylnicotinamide -> H+ + Nicotinamide + Ribose 1-phosphate  (cytosol)
   Genes: NZ_CP016278_1_1260045_1259230 or NZ_CP016278_1_556002_555688

11. Nicotinate D-ribonucleoside:orthophosphate ribosyltransferase (rxn01647_c0), EC 2.4.2.1
   Phosphate + Nicotinate D-ribonucleoside -> H+ + Ribose 1-phosphate + Niacin  (cytosol)
   Genes: NZ_CP016278_1_1260045_1259230 or NZ_CP016278_1_556002_555688

12. Xanthosine:orthophosphate ribosyltransferase (rxn01649_c0), EC 2.4.2.1
   Phosphate + Xanthosine -> Ribose 1-phosphate + XAN  (cytosol)
   Genes: NZ_CP016278_1_1260045_1259230 or NZ_CP016278_1_556002_555688

13. Deoxyadenosine aminohydrolase (rxn01858_c0), EC 3.5.4.4
   H2O + H+ + Deoxyadenosine -> NH3 + Deoxyinosine  (cytosol)

Genes: NZ_CP016278_1_1260045_1259230, NZ_CP016278_1_556002_555688